One subsystem of KBase model GCF_001484605.1, a genome-scale metabolic model of Pseudarthrobacter sulfonivorans: 5 reactions and 8 genes.
The model file names no subsystems; reactions are grouped by the subsystem or pathway that their identifiers have in BiGG, VMH, KEGG or MetaCyc, so a group may be only a fragment of its pathway.

- H2O + NAD + D-Erythrose4-phosphate -> NADH + 2 H+ + 4-Phosphoerythronate in the cytosol. D-erythrose 4-phosphate:NAD+ oxidoreductase (EC 1.2.1.72), encoded by AU252_RS22010.
- NAD + 4-(Phosphonooxy)-threonine <-> NADH + H+ + 2-Amino-3-oxo-4-phosphonooxybutyrate in the cytosol. NAD-dependent threonine 4-phosphate dehydrogenase (EC 1.1.1.262), encoded by AU252_RS04905.
- H2O + 4-(Phosphonooxy)-threonine -> Phosphate + 4-Hydroxy-L-threonine in the cytosol. O-Phospho-4-hydroxy-L-threonine phospho-lyase (adding water) (EC 4.2.3.1), encoded by AU252_RS18655 and AU252_RS09735.
- L-Glutamine + Glyceraldehyde3-phosphate + D-Ribulose5-phosphate -> 3 H2O + Phosphate + Pyridoxal phosphate + L-Glutamate + H+ in the cytosol. Pyridoxal 5-phosphate synthase, encoded by AU252_RS20790 or (AU252_RS09390 and AU252_RS20765).
- 2-Oxoglutarate + 4-(Phosphonooxy)-threonine <-> L-Glutamate + 2-Oxo-3-hydroxy-4-phosphobutanoate in the cytosol. O-Phospho-4-hydroxy-L-threonine:2-oxoglutarate aminotransferase (EC 2.6.1.52), encoded by AU252_RS06200.

Subsystem: Vitamin B6 metabolism